anaerobic energy metabolism (invertebrates, mitochondrial) in an organism that the file does not name
Subsystem of halo_metacycmodel_60 (Halo-GEM), a genome-scale metabolic model of an organism that the file does not name. It holds 4 reactions and 10 genes.

reaction | equation | compartment | EC | gene rule | PMID
FUMHYDR-RXN: fumarase;fumarate hydratase;fumarase C;fumarase A;fumarase B | (S)-malate ⇌ fumarate + H2O | system | 4.2.1.2 | g3660 or g3905 | -
1.1.1.39-RXN: malic enzyme (NAD);malate dehydrogenase;malate dehydrogenase, NAD-requiring;NAD+-dependent malate dehydrogenase | (S)-malate + NAD+ → CO2 + NADH + pyruvate | system | 1.1.1.38 | g1298 | -
PYRUVDEH-RXN: pyruvate dehydrogenase | CoA + NAD+ + pyruvate → acetyl-CoA + CO2 + NADH | system | - | g1135 or g1136 or g1137 or g3033 or g3360 | -
SUCCCOASYN-RXN: succinyl-CoA synthetase (ADP-forming);succinate-CoA ligase;Succinyl-CoA ligase;succinyl-CoA ligase | ATP + CoA + succinate ⇌ ADP + phosphate + succinyl-CoA | system | 6.2.1.5 | g3034 or g3035 | -

Genes: g3660, g3905, g1135, g1136, g1137, g3033, g3360, g1298, g3034, g3035